EMBL GEMs Megasphaera massiliensis NP3: Transport, Outer Membrane
Organism: Megasphaera massiliensis NP3
11 reactions and 3 genes.
The model file names no subsystems; reactions are grouped by the subsystem or pathway that their identifiers have in BiGG, VMH, KEGG or MetaCyc, so a group may be only a fragment of its pathway.

reaction | equation | compartment | EC | gene rule | PMID
2DHGLCNtex: Ketogluconate transport via diffusion  extracellular to periplasm | 2-Dehydro-D-gluconate [extracellular space] <=> 2-Dehydro-D-gluconate [periplasm] | several | - | - | -
3MBtex: 3-methylbutanoic acid transport via diffusion (extracellular to periplasm) | 3-Methylbutanoic acid [extracellular space] <=> 3-Methylbutanoic acid [periplasm] | several | - | - | -
FEENTERtonex: Fe-enterobactin transport via ton system (extracellular) | Fe-enterobactin [extracellular space] + H+ [periplasm] => H+ [cytosol] + Fe-enterobactin [periplasm] | several | - | - | -
GUAtex: Guanine transport via diffusion (extracellular to periplasm) | Guanine [extracellular space] <=> Guanine [periplasm] | several | - | - | -
K2L4Atex: KDO(2)-lipid IV A transport via vector (periplasm to extracellular) | KDO(2)-lipid IV(A) [periplasm] => KDO(2)-lipid IV(A) [extracellular space] | several | - | - | -
PHEMEtiex: Protoheme transport irreversible out via diffusion (periplasm to extracellular) | Protoheme [periplasm] => Protoheme [extracellular space] | several | - | - | -
SALCHS4FEtonex: Salmochelin S4 Fe III transport via ton system extracellular | H+ [periplasm] + Salmochelin-S4-Fe-III [extracellular space] => H+ [cytosol] + Salmochelin-S4-Fe-III [periplasm] | several | - | - | -
NOVBCNtex: Novobiocin transport via diffusion (extracellular to periplasm) | Novobiocin [extracellular space] <=> Novobiocin [periplasm] | several | - | none (spontaneous) | -
NOVBCNtpp: Novobiocin transport via TolC system | H+ [periplasm] + Novobiocin [periplasm] => H+ [cytosol] + Novobiocin [extracellular space] | several | - | UCI88_RS09925 and UCI88_RS09920 and WP_071822296.1 | -
RFAMPtex: Rifampin transport via diffusion (extracellular to periplasm) | Rifampin [extracellular space] <=> Rifampin [periplasm] | several | - | none (spontaneous) | -
RFAMPtpp: Rifampin transport via TolC system | H+ [periplasm] + Rifampin [periplasm] => H+ [cytosol] + Rifampin [extracellular space] | several | - | UCI88_RS09925 and UCI88_RS09920 and WP_071822296.1 | -